One subsystem of AGORA 1.03 Yersinia frederiksenii ATCC 33641, a genome-scale metabolic model of Yersinia frederiksenii ATCC 33641: 3 reactions and 5 genes.

- 2-Hydroxymuconate ⇌ 4-Oxalocrotonate in the cytosol. 4-oxalocrotonate tautomerase, encoded by g.1009.peg.378.
- 2-Carboxy-2,5-dihydro-5-oxofuran-2-acetate + proton → 5-Oxo-4,5-dihydrofuran-2-acetate + carbon dioxide in the cytosol. 4-carboxymuconolactone decarboxylase (EC 4.1.1.44), encoded by g.1009.peg.3669 or g.1009.peg.2501 or g.1009.peg.3677.
- 2-Carboxy-2,5-dihydro-5-oxofuran-2-acetate ⇌ 3-Carboxy-cis,cis-muconate + proton in the cytosol. 2-Carboxy-2,5-dihydro-5-oxofuran-2-acetate lyase (decyclizing), encoded by g.1009.peg.109.

Subsystem: Benzoate degradation